Streptomycin biosynthesis - Streptococcus intermedius B196
KEGG pathway sib00521
Organism: Streptococcus intermedius B196 (Prokaryotes > Bacteria > Bacilli > Streptococcus)
Genes are placed on KEGG's reference pathway by orthology. The organism may not use every step.
Class: Metabolism > Biosynthesis of other secondary metabolites

Streptomycin is an aminocyclitol-aminoglycoside antibiotic produced by Streptomyces griseus. Streptomycin consists of aminocyclitol (streptidine), 6-deoxyhexose (streptose), and N-methyl-L-glucosamine moieties, which are formed by independent biosynthetic pathways. All of the moieties are derived from D-glucose. The streptidine moiety is synthesized via myo-inositol, which is then oxidized at C-1 and transaminated to give scyllo-inosamine. After phosphorylation, the compound is transamidinated by arginine. The same procedure is repeated at the C-3 position. The streptose moiety is made from D-glucose via a dTDP-glucose pathway. The exact biosynthetic route for the N-methyl-L-glucosamine moiety is unknown, though the biosynthetic gene cluster have been proposed.

[dTDP-L-Rha biosynthesis, Glc-1P => dTDP-L-Rha (module M00793, complete in this genome)]
1) D-Glucose 1-phosphate => dTDP-glucose. dTTP + D-Glucose 1-phosphate <=> Diphosphate + dTDP-glucose (R02328, EC 2.7.7.24). Catalysed by glucose-1-phosphate thymidylyltransferase: rmlA (SIR_0940).
2) dTDP-glucose => dTDP-4-oxo-6-deoxy-D-glucose. dTDP-glucose <=> dTDP-4-oxo-6-deoxy-D-glucose + H2O (R06513, EC 4.2.1.46). Catalysed by dTDP-glucose 4,6-dehydratase: cpsN (SIR_0938).
3) dTDP-4-oxo-6-deoxy-D-glucose <=> dTDP-4-dehydro-beta-L-rhamnose (R06514, EC 5.1.3.13). Catalysed by dTDP-4-dehydrorhamnose 3,5-epimerase: cpsM (SIR_0939).
4) dTDP-4-dehydro-beta-L-rhamnose => dTDP-L-rhamnose. dTDP-L-rhamnose + NADP+ <=> dTDP-4-dehydro-beta-L-rhamnose + NADPH + H+ (R02777, EC 1.1.1.133). Catalysed by dTDP-4-dehydrorhamnose reductase: rmlD (SIR_0958).

[Further reactions]
D-Glucose 1-phosphate <=> D-Glucose 6-phosphate (R08639, EC 5.4.2.2). Catalysed by phosphoglucomutase: SIR_0506, pgm (SIR_0574).
1D-myo-Inositol 3-phosphate => myo-Inositol. 1D-myo-Inositol 3-phosphate + H2O <=> myo-Inositol + Orthophosphate (R01187, EC 3.1.3.25). Catalysed by myo-inositol-1(or 4)-monophosphatase: suhB (SIR_0553).
D-Glucose => D-Glucose 6-phosphate. ATP + D-Glucose <=> ADP + D-Glucose 6-phosphate (R00299, EC 2.7.1.2). Catalysed by glucokinase: glcK (SIR_0864).

[Compounds on the reference map, across all species]
D-Glucose; D-Glucose 6-phosphate; D-Glucose 1-phosphate; myo-Inositol; Streptomycin; dTDP-4-dehydro-beta-L-rhamnose; 2,4,6/3,5-Pentahydroxycyclohexanone; dTDP-glucose; Streptidine 6-phosphate; Streptomycin 6-phosphate; 1-Amino-1-deoxy-scyllo-inositol; Dihydrostreptomycin 6-phosphate; 1-Amino-1-deoxy-scyllo-inositol 4-phosphate; 1-Guanidino-1-deoxy-scyllo-inositol 4-phosphate; 1D-1-Guanidino-3-amino-1,3-dideoxy-scyllo-inositol; dTDP-L-rhamnose; dTDP-L-dihydrostreptose; 1D-myo-Inositol 3-phosphate; 1-Guanidino-1-deoxy-scyllo-inositol; 1D-1-Guanidino-1-deoxy-3-dehydro-scyllo-inositol; O-(1->4)-alpha-L-Dihydrostreptosyl-streptidine 6-phosphate; NDP-N-methyl-L-glucosamine; N1-Amidinostreptamine 6-phosphate; dTDP-4-oxo-6-deoxy-D-glucose

[Modules complete in this genome]
dTDP-L-Rha biosynthesis, Glc-1P => dTDP-L-Rha (M00793)

[Related pathways]
Polyketide sugar unit biosynthesis
